# Sulfur cycle - Xanthomonas hydrangeae
KEGG pathway xhd01320
Organism: Xanthomonas hydrangeae (Prokaryotes > Bacteria > other Gammaproteobacteria > Xanthomonas)
The steps and any description are KEGG's general ones. This genome's genes are matched to them by orthology.
Class: Pathway map

Assimilatory sulfate reduction, sulfate => H2S (module M00176, complete in this genome)
Step 1: Sulfate => Adenylyl sulfate. ATP + Sulfate <=> Diphosphate + Adenylyl sulfate (R00529, EC 2.7.7.4). Catalysed by bifunctional enzyme CysN/CysC: cysNC (LMG31886_10560); sulfate adenylyltransferase subunit 2: cysD (LMG31886_10550).
Step 2: Adenylyl sulfate => 3'-Phosphoadenylyl sulfate. ATP + Adenylyl sulfate <=> ADP + 3'-Phosphoadenylyl sulfate (R00509, EC 2.7.1.25). Catalysed by bifunctional enzyme CysN/CysC: cysNC.
Step 3: 3'-Phosphoadenylyl sulfate => Sulfite. Thioredoxin + 3'-Phosphoadenylyl sulfate <=> Thioredoxin disulfide + Sulfite + Adenosine 3',5'-bisphosphate (R02021, EC 1.8.4.8). Catalysed by phosphoadenosine phosphosulfate reductase: cysH (LMG31886_10520).
Step 4: Sulfite => Hydrogen sulfide. Hydrogen sulfide + 3 NADP+ + 3 H2O <=> Sulfite + 3 NADPH + 3 H+ (R00858, EC 1.8.1.2). Catalysed by sulfite reductase (NADPH) flavoprotein alpha-component: cysJ_1 (LMG31886_10540), cysJ_2 (LMG31886_14070), LMG31886_41490; sulfite reductase (NADPH) hemoprotein beta-component: cysI (LMG31886_10530).

Further reactions
  Hydrogen sulfide => L-Cysteine. O-Acetyl-L-serine + Hydrogen sulfide <=> L-Cysteine + Acetate (R00897, EC 2.5.1.47). Catalysed by cysteine synthase: dcsD (LMG31886_10440), sbnA (LMG31886_37160).

Modules complete in this genome
  Assimilatory sulfate reduction, sulfate => H2S (M00176)
